One subsystem of ModelinRefCondition_phllqne_c (bgoli/cbmpy-dev), a genome-scale metabolic model of an organism or community that the file does not name: 6 reactions.
The model file names no subsystems; reactions are grouped by the subsystem or pathway that their identifiers have in BiGG, VMH, KEGG or MetaCyc, so a group may be only a fragment of its pathway.

reaction | equation | compartment | EC | gene rule | PMID
alanine racemase | L-Alanine ⇌ D-Alanine | cytosol | 5.1.1.1 | - | -
aspartate-semialdehyde dehydrogenase, irreversible | H+ + NADPH + 4-Phospho-L-aspartate → NADP+ + Phosphate + L-Aspartate 4-semialdehyde | cytosol | - | - | -
L-asparaginase | H2O + L-Asparagine → L-Aspartate + Ammonium | cytosol | 3.5.1.1, 3.5.1.38, 3.5.5.4 | - | -
aspartate transaminase | 2-Oxoglutarate + L-Aspartate ⇌ L-Glutamate + Oxaloacetate | cytosol | 2.6.1.1 | - | -
L-aspartate oxidase | L-Aspartate + H2O + O2 → Ammonium + Oxaloacetate + Hydrogen peroxide | cytosol | 1.4.3.16, 1.4.3.2 | - | -
asparagine synthase (glutamine-hydrolysing) | ATP + H2O + L-Glutamine + L-Aspartate → H+ + Diphosphate + L-Glutamate + AMP + L-Asparagine | cytosol | 6.3.5.4 | - | -

Subsystem: Alanine and Aspartate Metabolism